Biosynthesis of cofactors - Borrelia crocidurae
KEGG pathway bcw01240
Organism: Borrelia crocidurae (Prokaryotes > Bacteria > Spirochaetota > Borrelia)
Derived from the reference map by orthology, which does not show that the pathway is active here.
Class: Pathway map

[Pyrimidine ribonucleotide biosynthesis, UMP => UDP/UTP,CDP/CTP (module M00052, complete in this genome)]
Step 1: UMP <=> UDP. ATP + UMP <=> ADP + UDP (R00158, EC 2.7.4.22). Catalysed by uridylate kinase: Q7M_580.
Step 2: UDP <=> UTP. ATP + UDP <=> ADP + UTP (R00156, EC 2.7.4.6). Catalysed by nucleoside-diphosphate kinase: Q7M_470.
Step 3: UTP => CTP. ATP + UTP + Ammonia <=> ADP + Orthophosphate + CTP (R00571, EC 6.3.4.2). Catalysed by CTP synthase: Q7M_584. Alternatively: ATP + UTP + L-Glutamine + H2O <=> ADP + Orthophosphate + CTP + L-Glutamate (R00573, EC 6.3.4.2). Catalysed by CTP synthase: Q7M_584.
Step 4: CTP <=> CDP. ATP + CDP <=> ADP + CTP (R00570, EC 2.7.4.6). Catalysed by nucleoside-diphosphate kinase: Q7M_470.

[Adenine ribonucleotide biosynthesis, IMP => ADP,ATP (module M00049, complete in this genome)]
Step 1: IMP => N6-(1,2-Dicarboxyethyl)-AMP. GTP + IMP + L-Aspartate <=> GDP + Orthophosphate + N6-(1,2-Dicarboxyethyl)-AMP (R01135, EC 6.3.4.4). Catalysed by adenylosuccinate synthase: Q7M_429.
Step 2: N6-(1,2-Dicarboxyethyl)-AMP => AMP. N6-(1,2-Dicarboxyethyl)-AMP <=> Fumarate + AMP (R01083, EC 4.3.2.2). Catalysed by adenylosuccinate lyase: Q7M_430.
Step 3: AMP => ADP. ATP + AMP <=> 2 ADP (R00127, EC 2.7.4.3). Catalysed by adenylate kinase: Q7M_423.
Step 4: ADP => ATP. ATP + NDP <=> ADP + Nucleoside triphosphate (R00331, EC 2.7.4.6). Catalysed by nucleoside-diphosphate kinase: Q7M_470.

[C1-unit interconversion, prokaryotes (module M00140, partly present)]
Step 1: Tetrahydrofolate => 5,10-Methylenetetrahydrofolate. 5,10-Methylenetetrahydrofolate + Glycine + H2O <=> Tetrahydrofolate + L-Serine (R00945, EC 2.1.2.1). Catalysed by glycine hydroxymethyltransferase: Q7M_610.
Step 2: 5,10-Methylenetetrahydrofolate <=> 5,10-Methenyltetrahydrofolate. 5,10-Methylenetetrahydrofolate + NADP+ <=> 5,10-Methenyltetrahydrofolate + NADPH (R01220, EC 1.5.1.5). Catalysed by methylenetetrahydrofolate dehydrogenase (NADP+) / methenyltetrahydrofolate cyclohydrolase: Q7M_31.
Step 3: 5,10-Methenyltetrahydrofolate <=> 10-Formyltetrahydrofolate. 5,10-Methenyltetrahydrofolate + H2O <=> 10-Formyltetrahydrofolate + H+ (R01655, EC 3.5.4.9). Catalysed by methylenetetrahydrofolate dehydrogenase (NADP+) / methenyltetrahydrofolate cyclohydrolase: Q7M_31.
Step 4: 10-Formyltetrahydrofolate => Tetrahydrofolate. Reaction R00943. No gene is listed for this step.

[Further reactions]
L-Glutamate => L-Glutamyl-tRNA(Glu). tRNA(Glu) + L-Glutamate + ATP <=> L-Glutamyl-tRNA(Glu) + Diphosphate + AMP (R05578, EC 6.1.1.17). Catalysed by glutamyl-tRNA synthetase: Q7M_378.
Nicotinate D-ribonucleotide => Deamino-NAD+. ATP + Nicotinate D-ribonucleotide <=> Diphosphate + Deamino-NAD+ (R03005, EC 2.7.7.18). Catalysed by nicotinate-nucleotide adenylyltransferase: Q7M_794.
Deamino-NAD+ => NAD+. ATP + Deamino-NAD+ + L-Glutamine + H2O <=> AMP + Diphosphate + NAD+ + L-Glutamate (R00257, EC 6.3.5.1). Catalysed by NAD+ synthase (glutamine-hydrolysing): Q7M_528.
D-Fructose 6-phosphate => D-Mannose 6-phosphate. D-Mannose 6-phosphate <=> D-Fructose 6-phosphate (R00772, EC 5.3.1.8). Catalysed by mannose-6-phosphate isomerase: Q7M_412.
D-4'-Phosphopantothenate => (R)-4'-Phosphopantothenoyl-L-cysteine. CTP + D-4'-Phosphopantothenate + L-Cysteine <=> CMP + Diphosphate + (R)-4'-Phosphopantothenoyl-L-cysteine (R04231, EC 6.3.2.5). Catalysed by phosphopantothenoylcysteine decarboxylase / phosphopantothenate---cysteine ligase: Q7M_829.
(R)-4'-Phosphopantothenoyl-L-cysteine => Pantetheine 4'-phosphate. (R)-4'-Phosphopantothenoyl-L-cysteine <=> Pantetheine 4'-phosphate + CO2 (R03269, EC 4.1.1.36). Catalysed by phosphopantothenoylcysteine decarboxylase / phosphopantothenate---cysteine ligase: Q7M_829.
Pantetheine 4'-phosphate => Dephospho-CoA. ATP + Pantetheine 4'-phosphate <=> Diphosphate + Dephospho-CoA (R03035, EC 2.7.7.3). Catalysed by pantetheine-phosphate adenylyltransferase: Q7M_711.
Pantothenate => D-4'-Phosphopantothenate. ATP + Pantothenate <=> ADP + D-4'-Phosphopantothenate (R03018, EC 2.7.1.33). Catalysed by type III pantothenate kinase: Q7M_532.
NAD+ => NADP+. ATP + NAD+ <=> ADP + NADP+ (R00104, EC 2.7.1.23). Catalysed by NAD+ kinase: Q7M_322.
UDP-glucuronate <=> UDP-D-galacturonate (R01385, EC 5.1.3.6). Catalysed by UDP-glucuronate 4-epimerase: Q7M_449.
Pyridoxal <=> Pyridoxal phosphate. ATP + Pyridoxal <=> ADP + Pyridoxal phosphate (R00174, EC 2.7.1.35). Catalysed by pyridoxine kinase: Q7M_779.
L-Methionine => S-Adenosyl-L-methionine. Orthophosphate + Diphosphate + S-Adenosyl-L-methionine <=> ATP + L-Methionine + H2O (R00177, EC 2.5.1.6). Catalysed by S-adenosylmethionine synthetase: Q7M_383.
Nicotinamide => Nicotinate. Nicotinamide + H2O <=> Nicotinate + Ammonia (R01268, EC 3.5.1.19). Catalysed by nicotinamidase/pyrazinamidase: Q7M_1143.
Nicotinate => Nicotinate D-ribonucleotide. Nicotinate D-ribonucleotide + Diphosphate + ADP + Orthophosphate <=> Nicotinate + 5-Phospho-alpha-D-ribose 1-diphosphate + ATP + H2O + H+ (R01724, EC 6.3.4.21). Catalysed by nicotinate phosphoribosyltransferase: Q7M_644.
Pyridoxine <=> Pyridoxine phosphate. ATP + Pyridoxine <=> ADP + Pyridoxine phosphate (R01909, EC 2.7.1.35). Catalysed by pyridoxine kinase: Q7M_779.

[Modules complete in this genome]
Adenine ribonucleotide biosynthesis, IMP => ADP,ATP (M00049)
Pyrimidine ribonucleotide biosynthesis, UMP => UDP/UTP,CDP/CTP (M00052)
